One subsystem of AGORA2 Staphylococcus epidermidis NIHLM049, a genome-scale metabolic model of Staphylococcus epidermidis NIHLM049, version 2.01: 13 reactions and 18 genes.

reaction | equation | compartment | EC | gene rule | PMID
ATP phosphoribosyltransferase | ATP + 5-Phospho-alpha-D-ribose 1-diphosphate -> Diphosphate + 1-(5-Phosphoribosyl)-ATP | cytosol | 2.4.2.17 | 979207.3.2205_2.peg | -
phosphoribosyl-ATP pyrophosphatase | Water + 1-(5-Phosphoribosyl)-ATP -> proton + Diphosphate + 1-(5-Phosphoribosyl)-AMP | cytosol | 3.6.1.31 | 979207.3.2198_5_4.peg | -
phosphoribosyl-AMP cyclohydrolase | Water + 1-(5-Phosphoribosyl)-AMP -> 1-(5-Phosphoribosyl)-5-[(5-phosphoribosylamino)methylideneamino]imidazole-4-carboxamide | cytosol | 3.5.4.19 | 979207.3.2198_5_4.peg | -
1-(5-phosphoribosyl)-5-[(5-phosphoribosylamino)methylideneamino)imidazole-4-carboxamide isomerase | 1-(5-Phosphoribosyl)-5-[(5-phosphoribosylamino)methylideneamino]imidazole-4-carboxamide <-> 5-[(5-phospho-1-deoxyribulos-1-ylamino)methylideneamino]-1-(5-phosphoribosyl)imidazole-4-carboxamide | cytosol | 5.3.1.16 | 979207.3.2200_6.peg | -
Imidazole-glycerol-3-phosphate synthase | L-glutamine + 5-[(5-phospho-1-deoxyribulos-1-ylamino)methylideneamino]-1-(5-phosphoribosyl)imidazole-4-carboxamide -> 5-Amino-1-(5-Phospho-D-ribosyl)imidazole-4-carboxamide + D-erythro-1-(Imidazol-4-yl)glycerol 3-phosphate + L-glutamate + proton | cytosol | 2.4.2.- | 979207.3.2201_7.peg | -
imidazoleglycerol-phosphate dehydratase | D-erythro-1-(Imidazol-4-yl)glycerol 3-phosphate -> Water + 3-(Imidazol-4-yl)-2-oxopropyl phosphate | cytosol | 4.2.1.19 | 979207.3.2202_8.peg | -
formimidoylglutamase | N-Formimidoyl-L-glutamate + Water + proton -> Formamide + L-glutamate | cytosol | 3.5.3.8 | HMPREF9987_RS02355 or HMPREF9987_RS06580 | -
histidinol dehydrogenase | Water + L-Histidinol + 2 Nicotinamide adenine dinucleotide -> 3 proton + L-histidine + 2 Nicotinamide adenine dinucleotide - reduced | cytosol | 1.1.1.23 | 979207.3.2203_15.peg | -
L-histidinol:NAD+ oxidoreductase | L-Histidinol + Nicotinamide adenine dinucleotide <-> proton + L-Histidinal + Nicotinamide adenine dinucleotide - reduced | cytosol | - | (HMPREF9987_RS00735 or WP_002497701.1) or (WP_002497701.1 or HMPREF9987_RS00735) | -
L-histidinal:NAD+ oxidoreductase | Water + L-Histidinal + Nicotinamide adenine dinucleotide -> 2 proton + L-histidine + Nicotinamide adenine dinucleotide - reduced | cytosol | - | (WP_002497701.1 or HMPREF9987_RS00735) or (HMPREF9987_RS00735 or WP_002497701.1) | -
Imidazole Acetaldeyde Dehydrogenase | Water + imidazole-4-acetaldehyde + Nicotinamide adenine dinucleotide -> 2 proton + imidazol-4-ylacetate + Nicotinamide adenine dinucleotide - reduced | cytosol | 1.2.1.3 | EQW00_RS04095 [WP_001832742.1] or WP_002456688.1 or HMPREF9987_RS09900 or WP_002469543.1 or EQW00_RS04705 [WP_001830423.1] or HMPREF9987_RS10475 | -
iad[c] amidohydrolase | Water + Indole-3-acetamide -> indole-3-acetate + Ammonium | cytosol | 3.5.1.4 | HMPREF9987_RS10615 | -
N-Formyl-L-aspartate amidohydrolase | Water + N-Formyl-L-aspartate <-> L-aspartate + Formate | cytosol | - | HMPREF9987_RS10465 | -

Genes: 979207.3.2205_2.peg, HMPREF9987_RS02355, HMPREF9987_RS06580, 979207.3.2203_15.peg, HMPREF9987_RS00735, WP_002497701.1, 979207.3.2201_7.peg, 979207.3.2202_8.peg, EQW00_RS04095, WP_002456688.1, HMPREF9987_RS09900, WP_002469543.1, EQW00_RS04705, HMPREF9987_RS10475, HMPREF9987_RS10615, HMPREF9987_RS10465, 979207.3.2198_5_4.peg, 979207.3.2200_6.peg

Subsystem: Histidine metabolism